CP008896 (sDiegoMart/coralme): Lipopolysaccharide Biosynthesis / Recycling
Organism: an organism or community that the file does not name
14 reactions and 16 genes.
The model file names no subsystems; reactions are grouped by the subsystem or pathway that their identifiers have in BiGG, VMH, KEGG or MetaCyc, so a group may be only a fragment of its pathway.

1. Sedoheptulose 7-phosphate isomerase, EC 5.3.1.28
   Sedoheptulose 7-phosphate => D-Glycero-D-manno-heptose 7-phosphate  (cytosol)
   Genes: G_PA14_57500 [HZ99_12175]

2. D-glycero-D-manno-heptose 7-phosphate kinase, EC 2.7.1.167, 2.7.7.70
   ATP + D-Glycero-D-manno-heptose 7-phosphate => ADP + H+ + D-Glycero-D-manno-heptose 1,7-bisphosphate  (cytosol)
   Genes: G_PA14_66060 [HZ99_20480]

3. D-glycero-D-manno-heptose 1,7-bisphosphate phosphatase, EC 3.1.3.82, 3.1.3.83
   H2O + D-Glycero-D-manno-heptose 1,7-bisphosphate => Phosphate + D-Glycero-D-manno-heptose 1-phosphate  (cytosol)
   Genes: G_PA14_00070 [HZ99_17885]

4. D-glycero-D-manno-hepose 1-phosphate adenyltransferase, EC 2.7.7.70, 2.7.1.167
   ATP + H+ + D-Glycero-D-manno-heptose 1-phosphate => Diphosphate + ADP-D-glycero-D-manno-heptose  (cytosol)
   Genes: G_PA14_66060 [HZ99_20480]

5. ADP-D-glycero-D-manno-heptose epimerase, EC 5.1.3.20
   ADP-D-glycero-D-manno-heptose => ADP-L-glycero-D-manno-heptose  (cytosol)
   Genes: G_PA14_20890 [PA14_20890]

6. Undecaprenyl phosphate transport (cytoplasm to periplasm)
   Undecaprenyl phosphate [periplasm] => Undecaprenyl phosphate [cytosol]

7. UDP-3-O-acetylglucosamine deacetylase, EC 3.5.1.108
   H2O + PA_u3aga => Acetate + UDP-3-O-(3-hydroxytetradecanoyl)-D-glucosamine  (cytosol)
   Genes: G_PA14_57260 [HZ99_12080]

8. UDP-3-O-(3-hydroxymyristoyl)glucosamine acyltransferase, EC 2.3.1.191
   (R)-3-Hydroxytetradecanoyl-[acyl-carrier protein] + UDP-3-O-(3-hydroxytetradecanoyl)-D-glucosamine => H+ + Acyl carrier protein + UDP-2,3-bis(3-hydroxytetradecanoyl)glucosamine  (cytosol)
   Genes: G_PA14_17180 [HZ99_24195]

9. Lipid A disaccaride synthase, EC 2.4.1.182
   2,3-Bis(3-hydroxytetradecanoyl)-beta-D-glucosaminyl 1-phosphate + UDP-2,3-bis(3-hydroxytetradecanoyl)glucosamine => H+ + UDP + Lipid A Disaccharide  (cytosol)
   Genes: G_PA14_17220 [HZ99_24210]

10. UDP-sugar hydrolase, EC 3.6.1.54
   H2O + UDP-2,3-bis(3-hydroxytetradecanoyl)glucosamine => 2 H+ + UMP + 2,3-Bis(3-hydroxytetradecanoyl)-beta-D-glucosaminyl 1-phosphate  (cytosol)
   Genes: G_PA14_41400 [HZ99_05910]

11. 3-deoxy -D-manno-octulosonic -acid 8-phosphate synthase, EC 2.5.1.55
   H2O + D-Arabinose 5-phosphate + Phosphoenolpyruvate => Phosphate + 3-Deoxy-D-manno-octulosonate 8-phosphate  (cytosol)
   Genes: G_PA14_17310 [HZ99_24240]

12. 3-deoxy-manno-octulosonate-8-phosphatase, EC 3.1.3.45
   H2O + 3-Deoxy-D-manno-octulosonate 8-phosphate => Phosphate + 3-Deoxy-D-manno-2-octulosonate  (cytosol)
   Genes: G_PA14_57900 [HZ99_12380]

13. 3-deoxy-manno-octulosonate cytidylyltransferase, EC 2.7.7.38
   CTP + 3-Deoxy-D-manno-2-octulosonate => Diphosphate + CMP-3-deoxy-D-manno-octulosonate  (cytosol)
   Genes: G_PA14_25530 [HZ99_09215]

14. KDO(2)-lipid IV A transport via ABC system (periplasm to extracellular), EC 3.6.3.-
   ATP [cytosol] + H2O [cytosol] + Pseudomonas aeruginosa KDO2-lipidA [periplasm] => ADP [cytosol] + Phosphate [cytosol] + H+ [cytosol] + Pseudomonas aeruginosa KDO2-lipidA [extracellular space]
   Genes: G_PA14_14510 [HZ99_11725] and G_PA14_14500 [HZ99_11730] and G_PA14_57930 [HZ99_12395] and G_PA14_57920 [HZ99_12390] and G_PA14_07770 [HZ99_14730]